The Consensus Genome-Scale Metabolic Model of Yeast (hongzhonglu/digital_cell_course): Growth
Organism: Saccharomyces cerevisiae S288C
9 reactions.

1. lipid pseudoreaction - merge (r_2108)
   lipid backbone + lipid chain => lipid  (cytoplasm)
   Evidence: PMID 18687109
   Note: pseudo-reaction part of the SLIMEr formalism (PR #112); units in mg/gDWh

2. biomass pseudoreaction (r_4041)
   55.3 ATP + 55.3 H2O + lipid + protein + carbohydrate + RNA + DNA + cofactor + ion => 55.3 ADP + biomass + 55.3 H+ + 55.3 phosphate  (cytoplasm)

3. non-growth associated maintenance reaction (r_4046)
   ATP + H2O => ADP + H+ + phosphate  (cytoplasm)

4. protein pseudoreaction (r_4047)
   0.527012 Ala-tRNA(Ala) + 0.184592 Arg-tRNA(Arg) + 0.11682 Asn-tRNA(Asn) + 0.341731 Asp-tRNA(Asp) + 0.00758126 Cys-tRNA(Cys) + 0.12107 Gln-tRNA(Gln) + 0.34667 Glu-tRNA(Glu) + 0.333575 Gly-tRNA(Gly) + 0.0761572 His-tRNA(His) + 0.22135 Ile-tRNA(Ile) + 0.340467 Leu-tRNA(Leu) + 0.328751 Lys-tRNA(Lys) + 0.0582379 Met-tRNA(Met) + 0.153808 Phe-tRNA(Phe) + 0.189187 Pro-tRNA(Pro) + 0.212964 Ser-tRNA(Ser) + 0.219857 Thr-tRNA(Thr) + 0.0326224 Trp-tRNA(Trp) + 0.117165 Tyr-tRNA(Tyr) + 0.30394 Val-tRNA(Val) => 0.527012 tRNA(Ala) + 0.184592 tRNA(Arg) + 0.11682 tRNA(Asn) + 0.341731 tRNA(Asp) + 0.00758126 tRNA(Cys) + 0.12107 tRNA(Gln) + 0.34667 tRNA(Glu) + 0.333575 tRNA(Gly) + 0.0761572 tRNA(His) + 0.22135 tRNA(Ile) + 0.340467 tRNA(Leu) + 0.328751 tRNA(Lys) + 0.0582379 tRNA(Met) + 0.153808 tRNA(Phe) + 0.189187 tRNA(Pro) + 0.212964 tRNA(Ser) + 0.219857 tRNA(Thr) + 0.0326224 tRNA(Trp) + 0.117165 tRNA(Tyr) + 0.30394 tRNA(Val) + protein  (cytoplasm)

5. carbohydrate pseudoreaction (r_4048)
   0.748515 (1->3)-beta-D-glucan [cell envelope] + 0.250092 (1->6)-beta-D-glucan [cell envelope] + 0.361415 glycogen [cytoplasm] + 0.71094 mannan [cytoplasm] + 0.138276 trehalose [cytoplasm] => carbohydrate [cytoplasm]

6. RNA pseudoreaction (r_4049)
   0.0445348 AMP + 0.0432762 CMP + 0.0445348 GMP + 0.0579921 UMP => RNA  (cytoplasm)

7. DNA pseudoreaction (r_4050)
   0.0036 dAMP + 0.0024 dCMP + 0.0024 dGMP + 0.0036 dTMP => DNA  (cytoplasm)

8. cofactor pseudoreaction (r_4598)
   0.00019 CoA + 1e-05 FAD + 0.00265 NAD + 0.00015 NADH + 0.00057 NADP(+) + 0.0027 NADPH + 0.00099 riboflavin + 1.2e-06 TDP + 6.34e-05 THF + 1e-06 heme a => cofactor  (cytoplasm)
   Note: added for BiomassUpdate (PR #174)

9. ion pseudoreaction (r_4599)
   3.04e-05 iron(2+) + 0.00363 potassium + 0.00397 sodium + 0.02 sulphate + 0.00129 chloride + 0.00273 Mn(2+) + 0.000748 Zn(2+) + 0.000217 Ca(2+) + 0.00124254 Mg(2+) + 0.000659 Cu2(+) => ion  (cytoplasm)
   Note: added for BiomassUpdate (PR #174)